Valine Leucine and Isoleucine Metabolism in Salmonella enterica subsp. enterica serovar Typhimurium str. LT2
Subsystem of test_model (kaist-sbml/gem), a genome-scale metabolic model of Salmonella enterica subsp. enterica serovar Typhimurium str. LT2. It holds 15 reactions and 18 genes.

1. acetolactate synthase, EC 2.2.1.6
   H + 2 Pyruvate -> CO2 + S-2-Acetolactate  (cytoplasm)
   Genes: (ilvN and ilvB) or (ilvG and ilvM)

2. ketol acid reductoisomerase 2 3 dihydroxy 3 methylbutanoate, EC 1.1.1.383, 1.1.1.86
   R-2-3-Dihydroxy-3-methylbutanoate + Nicotinamide-adenine-dinucleotide-phosphate <-> S-2-Acetolactate + H + Nicotinamide-adenine-dinucleotide-phosphate--reduced  (cytoplasm)
   Genes: ilvC

3. ketol acid reductoisomerase 2 Acetolactate, EC 1.1.1.86
   H + Nicotinamide-adenine-dinucleotide-phosphate--reduced + S-2-Aceto-2-hydroxybutanoate <-> R-2-3-Dihydroxy-3-methylpentanoate + Nicotinamide-adenine-dinucleotide-phosphate  (cytoplasm)
   Genes: ilvC

4. Dihydroxy acid dehydratase 2 3 dihydroxy 3 methylpentanoate, EC 4.2.1.9
   R-2-3-Dihydroxy-3-methylpentanoate -> H2O + S-3-Methyl-2-oxopentanoate  (cytoplasm)
   Genes: ilvD

5. isoleucine transaminase, EC 2.6.1.42
   L-Isoleucine + 2-Oxoglutarate <-> L-Glutamate + S-3-Methyl-2-oxopentanoate  (cytoplasm)
   Genes: ilvE

6. leucine transaminase irreversible, EC 2.6.1.42, 2.6.1.6, 2.6.1.67
   4-Methyl-2-oxopentanoate + L-Glutamate -> 2-Oxoglutarate + L-Leucine  (cytoplasm)
   Genes: ilvE or tyrB

7. valine transaminase, EC 2.6.1.42, 2.6.1.6
   L-Valine + 2-Oxoglutarate <-> 3-Methyl-2-oxobutanoate + L-Glutamate  (cytoplasm)
   Genes: ilvE

8. 2 isopropylmalate synthase, EC 2.3.3.13
   3-Methyl-2-oxobutanoate + Acetyl-CoA + H2O -> H + Coenzyme-A + 3-Carboxy-3-hydroxy-4-methylpentanoate  (cytoplasm)
   Genes: leuA

9. 2 isopropylmalate hydratase, EC 4.2.1.33
   2-Isopropylmaleate + H2O <-> 3-Carboxy-3-hydroxy-4-methylpentanoate  (cytoplasm)
   Genes: (leuD and leuC) or (STM0329 and STM0330)

10. dihydroxy acid dehydratase 2 3 dihydroxy 3 methylbutanoate, EC 4.2.1.9
   R-2-3-Dihydroxy-3-methylbutanoate -> 3-Methyl-2-oxobutanoate + H2O  (cytoplasm)
   Genes: ilvD

11. 3 isopropylmalate dehydrogenase, EC 1.1.1.85
   3-Carboxy-2-hydroxy-4-methylpentanoate + Nicotinamide-adenine-dinucleotide -> 3-Carboxy-4-methyl-2-oxopentanoate + H + Nicotinamide-adenine-dinucleotide--reduced  (cytoplasm)
   Genes: leuB

12. 2 Oxo 4 methyl 3 carboxypentanoate decarboxylation, EC 1.1.1.85
   3-Carboxy-4-methyl-2-oxopentanoate + H -> CO2 + 4-Methyl-2-oxopentanoate  (cytoplasm)
   Genes: leuB

13. 3 isopropylmalate dehydratase, EC 4.2.1.33
   3-Carboxy-2-hydroxy-4-methylpentanoate <-> 2-Isopropylmaleate + H2O  (cytoplasm)
   Genes: (leuD and leuC) or (STM0329 and STM0330)

14. L threonine deaminase, EC 4.3.1.19
   L-Threonine -> Ammonium + 2-Oxobutanoate  (cytoplasm)
   Genes: tdcB or sdaA or sdaB or ilvA

15. 2 aceto 2 hydroxybutanoate synthase, EC 2.2.1.6
   H + 2-Oxobutanoate + Pyruvate -> CO2 + S-2-Aceto-2-hydroxybutanoate  (cytoplasm)
   Genes: (ilvN and ilvB) or (ilvG and ilvM)